A KEGG organism pathway
Organism: Zobellella sp. An-6 (Prokaryotes > Bacteria > other Gammaproteobacteria > Aeromonadales)
Projected from a reference pathway through KEGG orthologs, so not all of it need apply to this organism.
Only part of this genome's gene assignments is listed here.

[Reactions]
2-Dehydro-3-deoxy-D-arabino-heptonate 7-phosphate => 3-Dehydroquinate. 2-Dehydro-3-deoxy-D-arabino-heptonate 7-phosphate <=> 3-Dehydroquinate + Orthophosphate (R03083, EC 4.2.3.4). Catalysed by 3-dehydroquinate synthase: aroB (ACT7DK_16475).
Phenylpyruvate <=> L-Phenylalanine. L-Phenylalanine + 2-Oxoglutarate <=> Phenylpyruvate + L-Glutamate (R00694, EC 2.6.1.9). Catalysed by histidinol-phosphate aminotransferase: hisC (ACT7DK_09395), hisC (ACT7DK_11500).
3-(4-Hydroxyphenyl)pyruvate <=> L-Tyrosine. L-Tyrosine + 2-Oxoglutarate <=> 3-(4-Hydroxyphenyl)pyruvate + L-Glutamate (R00734, EC 2.6.1.9). Catalysed by histidinol-phosphate aminotransferase: hisC.

This pathway is Phenylalanine, tyrosine and tryptophan biosynthesis - Zobellella sp. An-6.
KEGG pathway zon00400
Class: Metabolism > Amino acid metabolism
